Pathway: Biosynthesis of secondary metabolites - Vibrio japonicus (part 3 of 3)
KEGG pathway vjp01110
Organism: Vibrio japonicus (Prokaryotes > Bacteria > other Gammaproteobacteria > Vibrio)
Derived from the reference map by orthology, which does not show that the pathway is active here.

Further reactions
  CDP-diacylglycerol <=> Phosphatidylserine. CDP-diacylglycerol + L-Serine <=> CMP + Phosphatidylserine (R01800, EC 2.7.8.8). Catalysed by CDP-diacylglycerol---serine O-phosphatidyltransferase: pssA (NP165_12345).
  Phosphatidylserine <=> Phosphatidylethanolamine. Phosphatidylserine <=> Phosphatidylethanolamine + CO2 (R02055, EC 4.1.1.65). Catalysed by phosphatidylserine decarboxylase: asd (NP165_01325).
  Phosphatidate <=> CDP-diacylglycerol. CTP + Phosphatidate <=> Diphosphate + CDP-diacylglycerol (R01799, EC 2.7.7.41). Catalysed by phosphatidate cytidylyltransferase: NP165_03240.
  Phosphatidate <=> 1-Acyl-sn-glycerol 3-phosphate. Phosphatidate + CoA <=> 1-Acyl-sn-glycerol 3-phosphate + Acyl-CoA (R02241, EC 2.3.1.51). Catalysed by 1-acyl-sn-glycerol-3-phosphate acyltransferase: NP165_11575.
  1,2-Diacyl-sn-glycerol <=> Phosphatidate. ATP + 1,2-Diacyl-sn-glycerol <=> ADP + Phosphatidate (R02240, EC 2.7.1.107). Catalysed by diacylglycerol kinase (ATP): NP165_00695, NP165_19665.
  ADP <=> ATP. ATP + NDP <=> ADP + Nucleoside triphosphate (R00331, EC 2.7.4.6). Catalysed by nucleoside-diphosphate kinase: ndk (NP165_10285).
  L-Glutamate 5-semialdehyde <=> L-Glutamyl 5-phosphate. L-Glutamate 5-semialdehyde + Orthophosphate + NADP+ <=> L-Glutamyl 5-phosphate + NADPH + H+ (R03313, EC 1.2.1.41). Catalysed by glutamate-5-semialdehyde dehydrogenase: NP165_03155.
  N-Acetyl-L-glutamate 5-semialdehyde <=> N-Acetyl-L-glutamate 5-phosphate. N-Acetyl-L-glutamate 5-semialdehyde + Orthophosphate + NADP+ <=> N-Acetyl-L-glutamate 5-phosphate + NADPH + H+ (R03443, EC 1.2.1.38). Catalysed by N-acetyl-gamma-glutamyl-phosphate reductase: argC (NP165_01015).
  L-Ornithine <=> Putrescine. L-Ornithine <=> Putrescine + CO2 (R00670, EC 4.1.1.17). Catalysed by ornithine decarboxylase: NP165_15315.
  sn-Glycerol 3-phosphate <=> Glycerone phosphate. sn-Glycerol 3-phosphate + NAD+ <=> Glycerone phosphate + NADH + H+ (R00842, EC 1.1.1.94). Catalysed by glycerol-3-phosphate dehydrogenase (NAD(P)+): gpsA (NP165_00990).
  sn-Glycerol 3-phosphate <=> Glycerone phosphate. sn-Glycerol 3-phosphate + NADP+ <=> Glycerone phosphate + NADPH + H+ (R00844, EC 1.1.1.94). Catalysed by glycerol-3-phosphate dehydrogenase (NAD(P)+): gpsA.
  sn-Glycerol 3-phosphate <=> Glycerone phosphate. sn-Glycerol 3-phosphate + FAD <=> Glycerone phosphate + FADH2 (R00848, EC 1.1.5.3). Catalysed by glycerol-3-phosphate dehydrogenase: glpD (NP165_10160).
  sn-Glycerol 3-phosphate <=> 1-Acyl-sn-glycerol 3-phosphate. sn-Glycerol 3-phosphate + Acyl-CoA <=> 1-Acyl-sn-glycerol 3-phosphate + CoA (R00851, EC 2.3.1.15). Catalysed by glycerol-3-phosphate O-acyltransferase: plsB (NP165_00690).
  sn-Glycerol 3-phosphate <=> 1-Acyl-sn-glycerol 3-phosphate. Acyl phosphate + sn-Glycerol 3-phosphate <=> 1-Acyl-sn-glycerol 3-phosphate + Orthophosphate (R12241, EC 2.3.1.275). Catalysed by acyl phosphate:glycerol-3-phosphate acyltransferase: plsY (NP165_11105).
  D-Ribulose 5-phosphate <=> D-Xylulose 5-phosphate (R01529, EC 5.1.3.1). Catalysed by ribulose-phosphate 3-epimerase: rpe (NP165_01110).
  2-Polyprenyl-6-methoxyphenol <=> 2-Polyprenyl-6-methoxy-1,4-benzoquinone. 2-Polyprenyl-6-methoxyphenol + Oxygen <=> 2-Polyprenyl-6-methoxy-1,4-benzoquinone + H2O (R08773, EC 1.14.13.-). Catalysed by 2-octaprenyl-6-methoxyphenol hydroxylase: ubiH.
  2-Polyprenyl-6-methoxy-1,4-benzoquinone <=> 2-Polyprenyl-3-methyl-6-methoxy-1,4-benzoquinone. 2-Polyprenyl-6-methoxy-1,4-benzoquinone + S-Adenosyl-L-methionine <=> 2-Polyprenyl-3-methyl-6-methoxy-1,4-benzoquinone + S-Adenosyl-L-homocysteine (R08774). Catalysed by demethylmenaquinone methyltransferase / 2-methoxy-6-polyprenyl-1,4-benzoquinol methylase: ubiE.
  2-Polyprenyl-3-methyl-6-methoxy-1,4-benzoquinone <=> 2-Polyprenyl-3-methyl-5-hydroxy-6-methoxy-1,4-benzoquinone. 2-Polyprenyl-3-methyl-6-methoxy-1,4-benzoquinone + Reduced acceptor + Oxygen <=> 2-Polyprenyl-3-methyl-5-hydroxy-6-methoxy-1,4-benzoquinone + Acceptor + H2O (R08775, EC 1.14.13.-). Catalysed by 3-demethoxyubiquinol 3-hydroxylase: NP165_03460.
  D-Fructose 6-phosphate <=> D-Fructose 1,6-bisphosphate. ATP + D-Fructose 6-phosphate <=> ADP + D-Fructose 1,6-bisphosphate (R00756, EC 2.7.1.11). Catalysed by 6-phosphofructokinase 1: pfkA (NP165_01155).
  D-Fructose 1,6-bisphosphate <=> Glycerone phosphate + D-Glyceraldehyde 3-phosphate (R01068, EC 4.1.2.13). Catalysed by fructose-bisphosphate aldolase, class II: fbaA (NP165_11380).
  D-Glyceraldehyde 3-phosphate <=> Glycerone phosphate (R01015, EC 5.3.1.1). Catalysed by triosephosphate isomerase (TIM): tpiA (NP165_01190).
  D-Glyceraldehyde 3-phosphate <=> 3-Phospho-D-glyceroyl phosphate. D-Glyceraldehyde 3-phosphate + Orthophosphate + NAD+ <=> 3-Phospho-D-glyceroyl phosphate + NADH + H+ (R01061, EC 1.2.1.12). Catalysed by glyceraldehyde 3-phosphate dehydrogenase (phosphorylating): gap (NP165_08515), NP165_17415.
  D-Glyceraldehyde 3-phosphate + D-Fructose 6-phosphate <=> D-Erythrose 4-phosphate + D-Xylulose 5-phosphate. D-Fructose 6-phosphate + D-Glyceraldehyde 3-phosphate <=> D-Erythrose 4-phosphate + D-Xylulose 5-phosphate (R01067, EC 2.2.1.1). Catalysed by transketolase: tkt (NP165_11410), tkt (NP165_19755).
  D-Glyceraldehyde 3-phosphate + Sedoheptulose 7-phosphate <=> D-Xylulose 5-phosphate + D-Ribose 5-phosphate. Sedoheptulose 7-phosphate + D-Glyceraldehyde 3-phosphate <=> D-Ribose 5-phosphate + D-Xylulose 5-phosphate (R01641, EC 2.2.1.1). Catalysed by transketolase: tkt.
  D-Ribose 5-phosphate <=> 5-Phospho-alpha-D-ribose 1-diphosphate. ATP + D-Ribose 5-phosphate <=> AMP + 5-Phospho-alpha-D-ribose 1-diphosphate (R01049, EC 2.7.6.1). Catalysed by ribose-phosphate pyrophosphokinase: NP165_03850.
  D-Ribose 5-phosphate <=> D-Ribulose 5-phosphate (R01056, EC 5.3.1.6). Catalysed by ribose 5-phosphate isomerase A: rpiA (NP165_02270).
  D-Glyceraldehyde 3-phosphate + Sedoheptulose 7-phosphate <=> D-Erythrose 4-phosphate + D-Fructose 6-phosphate. Sedoheptulose 7-phosphate + D-Glyceraldehyde 3-phosphate <=> D-Erythrose 4-phosphate + D-Fructose 6-phosphate (R08575, EC 2.2.1.2). Catalysed by transaldolase: tal (NP165_19760).
  D-Fructose 6-phosphate <=> D-Fructose 1,6-bisphosphate. D-Fructose 1,6-bisphosphate + H2O <=> D-Fructose 6-phosphate + Orthophosphate (R00762, EC 3.1.3.11). Catalysed by fructose-1,6-bisphosphatase II: glpX (NP165_00885); fructose-1,6-bisphosphatase I: fbp (NP165_01640).
  2-Oxoadipate <=> Glutaryl-CoA. 2-Oxoadipate + CoA + NAD+ <=> Glutaryl-CoA + CO2 + NADH + H+ (R01933, EC 1.2.1.-). Catalysed by dihydrolipoyl dehydrogenase: NP165_01045, lpdA; 2-oxoglutarate dehydrogenase E2 component (dihydrolipoamide succinyltransferase): odhB.
  Indole <=> L-Tryptophan. L-Serine + Indole <=> L-Tryptophan + H2O (R00674, EC 4.2.1.20). Catalysed by tryptophan synthase alpha chain: trpA; tryptophan synthase beta chain: trpB.
  L-Arginine <=> L-Citrulline. L-Arginine + H2O <=> L-Citrulline + Ammonia (R00552, EC 3.5.3.6). Catalysed by arginine deiminase: arcA (NP165_01835), arcA (NP165_12150).
  L-Arginine <=> Agmatine. L-Arginine <=> Agmatine + CO2 (R00566, EC 4.1.1.19). Catalysed by arginine decarboxylase: speA (NP165_16710).
  Agmatine <=> Putrescine. Agmatine + H2O <=> Putrescine + Urea (R01157, EC 3.5.3.11). Catalysed by agmatinase: speB (NP165_16705).
  Prephenate <=> 3-(4-Hydroxyphenyl)pyruvate. Prephenate + NAD+ <=> 3-(4-Hydroxyphenyl)pyruvate + CO2 + NADH + H+ (R01728, EC 1.3.1.12). Catalysed by chorismate mutase / prephenate dehydrogenase: tyrA.
  Isocitrate <=> Oxalosuccinate. Isocitrate + NADP+ <=> Oxalosuccinate + NADPH + H+ (R01899, EC 1.1.1.42). Catalysed by isocitrate dehydrogenase: NP165_08320.
  Oxalosuccinate <=> 2-Oxoglutarate. Oxalosuccinate <=> 2-Oxoglutarate + CO2 (R00268, EC 1.1.1.42). Catalysed by isocitrate dehydrogenase: NP165_08320.
  (S)-Malate <=> Fumarate. (S)-Malate <=> Fumarate + H2O (R01082, EC 4.2.1.2). Catalysed by fumarate hydratase, class I: NP165_05705; fumarate hydratase, class II: NP165_15535.
  D-Glucose 1-phosphate <=> alpha-D-Glucose 6-phosphate (R00959, EC 5.4.2.2). Catalysed by phosphoglucomutase: pgm (NP165_09300).
  alpha-D-Glucose 6-phosphate <=> beta-D-Glucose 6-phosphate (R02739, EC 5.1.3.15, 5.3.1.9). Catalysed by glucose-6-phosphate 1-epimerase: NP165_08520; glucose-6-phosphate isomerase: pgi (NP165_01570).
  beta-D-Glucose 6-phosphate <=> D-Glucono-1,5-lactone 6-phosphate. beta-D-Glucose 6-phosphate + NADP+ <=> D-Glucono-1,5-lactone 6-phosphate + NADPH + H+ (R02736, EC 1.1.1.363, 1.1.1.49). Catalysed by glucose-6-phosphate 1-dehydrogenase: zwf (NP165_15185).
  D-Glucono-1,5-lactone 6-phosphate <=> 6-Phospho-D-gluconate. D-Glucono-1,5-lactone 6-phosphate + H2O <=> 6-Phospho-D-gluconate (R02035, EC 3.1.1.31). Catalysed by 6-phosphogluconolactonase: pgl (NP165_15190).
  6-Phospho-D-gluconate <=> D-Ribulose 5-phosphate. 6-Phospho-D-gluconate + NADP+ <=> D-Ribulose 5-phosphate + CO2 + NADPH + H+ (R01528, EC 1.1.1.44). Catalysed by 6-phosphogluconate dehydrogenase: gnd (NP165_15195), gndA (NP165_15610).
  6-Phospho-D-gluconate <=> D-Ribulose 5-phosphate. 6-Phospho-D-gluconate + NAD+ <=> D-Ribulose 5-phosphate + CO2 + NADH + H+ (R10221, EC 1.1.1.343). Catalysed by 6-phosphogluconate dehydrogenase: gnd, gndA.
  beta-D-Glucose 6-phosphate <=> D-Glucono-1,5-lactone 6-phosphate. beta-D-Glucose 6-phosphate + NAD+ <=> D-Glucono-1,5-lactone 6-phosphate + NADH + H+ (R10907, EC 1.1.1.363). Catalysed by glucose-6-phosphate 1-dehydrogenase: zwf.
  alpha-D-Glucose 6-phosphate <=> beta-D-Fructose 6-phosphate (R02740, EC 5.3.1.9). Catalysed by glucose-6-phosphate isomerase: pgi.
  alpha-D-Glucose 6-phosphate <=> D-Fructose 6-phosphate (R13199, EC 5.3.1.9). Catalysed by glucose-6-phosphate isomerase: pgi.
  D-Glucose 1-phosphate <=> D-Glucose 6-phosphate (R08639, EC 5.4.2.2). Catalysed by phosphoglucomutase: pgm.
  D-Gluconic acid <=> 6-Phospho-D-gluconate. ATP + D-Gluconic acid <=> ADP + 6-Phospho-D-gluconate (R01737, EC 2.7.1.12). Catalysed by gluconokinase: NP165_15615.
  D-Glucose 6-phosphate <=> D-Fructose 6-phosphate (R00771, EC 5.3.1.9). Catalysed by glucose-6-phosphate isomerase: pgi.
  1D-myo-Inositol 3-phosphate <=> myo-Inositol. 1D-myo-Inositol 3-phosphate + H2O <=> myo-Inositol + Orthophosphate (R01187, EC 3.1.3.25). Catalysed by myo-inositol-1(or 4)-monophosphatase: suhB (NP165_10340).
  myo-Inositol <=> 2,4,6/3,5-Pentahydroxycyclohexanone. myo-Inositol + NAD+ <=> 2,4,6/3,5-Pentahydroxycyclohexanone + NADH + H+ (R01183, EC 1.1.1.18). Catalysed by myo-inositol 2-dehydrogenase / D-chiro-inositol 1-dehydrogenase: NP165_06205.
  Starch <=> D-Glucose 1-phosphate. Starch + Orthophosphate <=> Amylose + D-Glucose 1-phosphate (R02111, EC 2.4.1.1). Catalysed by glycogen phosphorylase: NP165_16515; 4-alpha-glucanotransferase: malQ (NP165_16510).
  Starch <=> Maltose + Dextrin. Starch <=> Dextrin + Maltose (R02112, EC 3.2.1.1). Catalysed by alpha-amylase: NP165_17660.
  Maltodextrin <=> Maltose. Maltodextrin + H2O <=> Maltose (R11262, EC 3.2.1.1). Catalysed by alpha-amylase: NP165_17660.
  L-Homoserine <=> O-Succinyl-L-homoserine. Succinyl-CoA + L-Homoserine <=> CoA + O-Succinyl-L-homoserine (R01777, EC 2.3.1.46). Catalysed by homoserine O-succinyltransferase/O-acetyltransferase: metA (NP165_07095).
  O-Succinyl-L-homoserine <=> Succinate + L-Cystathionine. O-Succinyl-L-homoserine + L-Cysteine <=> L-Cystathionine + Succinate (R03260, EC 2.5.1.48). Catalysed by cystathionine gamma-synthase: NP165_00905.
  Succinate <=> Succinyl-CoA. ATP + Succinate + CoA <=> ADP + Orthophosphate + Succinyl-CoA (R00405, EC 6.2.1.5). Catalysed by succinyl-CoA synthetase alpha subunit: sucD (NP165_09245); succinyl-CoA synthetase beta subunit: sucC (NP165_09250).
  Succinate <=> Fumarate. Quinone + Succinate <=> Hydroquinone + Fumarate (R02164, EC 1.3.5.1). Catalysed by succinate dehydrogenase flavoprotein subunit: sdhA (NP165_09270); succinate dehydrogenase iron-sulfur subunit: NP165_09265; succinate dehydrogenase cytochrome b subunit: sdhC (NP165_09280); succinate dehydrogenase membrane anchor subunit: sdhD (NP165_09275); succinate dehydrogenase flavoprotein subunit: frdA (NP165_00970); succinate dehydrogenase iron-sulfur subunit: NP165_00965; succinate dehydrogenase subunit C: frdC (NP165_00960); succinate dehydrogenase subunit D: frdD (NP165_00955).
  L-Threonine <=> Glycine. L-Threonine <=> Glycine + Acetaldehyde (R00751, EC 4.1.2.48). Catalysed by threonine aldolase: ltaE (NP165_14165).
  L-Threonine <=> 2-Oxobutanoate. L-Threonine <=> 2-Oxobutanoate + Ammonia (R00996, EC 4.3.1.19). Catalysed by threonine dehydratase: ilvA.
  Fe-coproporphyrin III <=> Coproporphyrin III. Fe-coproporphyrin III + 2 H+ <=> Coproporphyrin III + Fe2+ (R11329, EC 4.99.1.9). Catalysed by protoporphyrin/coproporphyrin ferrochelatase: hemH.
  Aminofructose 6-phosphate <=> Iminoerythrose 4-phosphate. Aminofructose 6-phosphate + D-Ribose 5-phosphate <=> Iminoerythrose 4-phosphate + Sedoheptulose 7-phosphate (R06590, EC 2.2.1.1). Catalysed by transketolase: tkt.
  AMP <=> ADP. ATP + AMP <=> 2 ADP (R00127, EC 2.7.4.3). Catalysed by adenylate kinase: adk (NP165_03590).
  IMP <=> 1-(5'-Phosphoribosyl)-5-formamido-4-imidazolecarboxamide. IMP + H2O <=> 1-(5'-Phosphoribosyl)-5-formamido-4-imidazolecarboxamide (R01127, EC 3.5.4.10). Catalysed by phosphoribosylaminoimidazolecarboxamide formyltransferase / IMP cyclohydrolase: purH (NP165_12275).
  IMP <=> Xanthosine 5'-phosphate. IMP + NAD+ + H2O <=> Xanthosine 5'-phosphate + NADH + H+ (R01130, EC 1.1.1.205). Catalysed by IMP dehydrogenase: guaB (NP165_09700).
  Xanthosine 5'-phosphate <=> Xanthine. Xanthosine 5'-phosphate + Diphosphate <=> Xanthine + 5-Phospho-alpha-D-ribose 1-diphosphate (R02142, EC 2.4.2.22, 2.4.2.8). Catalysed by hypoxanthine phosphoribosyltransferase: hpt (NP165_10920); xanthine phosphoribosyltransferase: tet(34) (NP165_03135).
  Xanthosine 5'-phosphate <=> Xanthosine. Xanthosine 5'-phosphate + H2O <=> Xanthosine + Orthophosphate (R02719, EC 3.1.3.5). Catalysed by 5'-nucleotidase: NP165_13460; 5'/3'-nucleotidase: surE (NP165_11065); 5'-nucleotidase / UDP-sugar diphosphatase: ushA (NP165_03895).
  Xanthosine <=> Xanthine. Xanthosine + Orthophosphate <=> Xanthine + alpha-D-Ribose 1-phosphate (R02297, EC 2.4.2.1). Catalysed by purine-nucleoside phosphorylase: deoD (NP165_16300); purine/pyrimidine-nucleoside phosphorylase: NP165_15655.
  L-Asparagine <=> L-Aspartate. ATP + L-Aspartate + Ammonia <=> AMP + Diphosphate + L-Asparagine (R00483, EC 6.3.1.1). Catalysed by aspartate--ammonia ligase: asnA (NP165_19260).
  L-Asparagine <=> L-Aspartate. L-Asparagine + H2O <=> L-Aspartate + Ammonia (R00485, EC 3.5.1.1). Catalysed by L-asparaginase: ansA (NP165_04515); L-asparaginase / beta-aspartyl-peptidase: NP165_12040.
  Sulfate <=> Adenylyl sulfate. ATP + Sulfate <=> Diphosphate + Adenylyl sulfate (R00529, EC 2.7.7.4). Catalysed by sulfate adenylyltransferase subunit 1: cysN (NP165_09880), cysN (NP165_11830), cysN (NP165_18390); sulfate adenylyltransferase subunit 2: cysD (NP165_09895), cysD (NP165_11835), cysD (NP165_18395).
  L-Asparagine <=> L-Aspartate. ATP + L-Aspartate + L-Glutamine + H2O <=> AMP + Diphosphate + L-Asparagine + L-Glutamate (R00578, EC 6.3.5.4). Catalysed by asparagine synthase (glutamine-hydrolysing): asnB (NP165_09360), NP165_18445.
  N-Acetylornithine <=> L-Ornithine. N-Acetylornithine + H2O <=> Acetate + L-Ornithine (R00669, EC 3.5.1.16). Catalysed by acetylornithine deacetylase: argE (NP165_01010).
  (S)-Lactate <=> Pyruvate. (S)-Lactate + NAD+ <=> Pyruvate + NADH + H+ (R00703, EC 1.1.1.27). Catalysed by L-lactate dehydrogenase: NP165_06045.
  Ethanol <=> Acetaldehyde. Ethanol + NAD+ <=> Acetaldehyde + NADH + H+ (R00754, EC 1.1.1.1). Catalysed by S-(hydroxymethyl)glutathione dehydrogenase / alcohol dehydrogenase: NP165_00710; acetaldehyde dehydrogenase / alcohol dehydrogenase: adhE (NP165_04215); alcohol dehydrogenase: yiaY (NP165_14355).
  5-Phosphoribosylamine <=> 5-Phospho-alpha-D-ribose 1-diphosphate. 5-Phosphoribosylamine + Diphosphate + L-Glutamate <=> L-Glutamine + 5-Phospho-alpha-D-ribose 1-diphosphate + H2O (R01072, EC 2.4.2.14). Catalysed by amidophosphoribosyltransferase: purF (NP165_08815).
  L-Leucine <=> 4-Methyl-2-oxopentanoate. L-Leucine + 2-Oxoglutarate <=> 4-Methyl-2-oxopentanoate + L-Glutamate (R01090, EC 2.6.1.42). Catalysed by branched-chain amino acid aminotransferase: ilvE.
  Butanoyl-CoA <=> Crotonoyl-CoA. Butanoyl-CoA + NAD+ <=> Crotonoyl-CoA + NADH + H+ (R01171, EC 1.3.1.44). Catalysed by enoyl-[acyl-carrier protein] reductase / trans-2-enoyl-CoA reductase (NAD+): NP165_07980, NP165_13595.
  Apo-[acyl-carrier protein] <=> Acyl-carrier protein. CoA + Apo-[acyl-carrier protein] <=> Adenosine 3',5'-bisphosphate + Acyl-carrier protein (R01625, EC 2.7.8.7). Catalysed by holo-[acyl-carrier protein] synthase: acpS (NP165_02380).
  (S)-3-Hydroxybutanoyl-CoA <=> Acetoacetyl-CoA. (S)-3-Hydroxybutanoyl-CoA + NAD+ <=> Acetoacetyl-CoA + NADH + H+ (R01975, EC 1.1.1.35). Catalysed by 3-hydroxyacyl-CoA dehydrogenase / enoyl-CoA hydratase / 3-hydroxybutyryl-CoA epimerase: fadJ (NP165_08615); 3-hydroxyacyl-CoA dehydrogenase / enoyl-CoA hydratase / 3-hydroxybutyryl-CoA epimerase / enoyl-CoA isomerase: fadB (NP165_13125).
  N-Acetylornithine <=> N-Acetyl-L-glutamate 5-semialdehyde. N-Acetylornithine + 2-Oxoglutarate <=> N-Acetyl-L-glutamate 5-semialdehyde + L-Glutamate (R02283, EC 2.6.1.11). Catalysed by acetylornithine/N-succinyldiaminopimelate aminotransferase: NP165_12110.
  (S)-3-Hydroxybutanoyl-CoA <=> Crotonoyl-CoA. (S)-3-Hydroxybutanoyl-CoA <=> Crotonoyl-CoA + H2O (R03026, EC 4.2.1.17). Catalysed by enoyl-CoA hydratase: NP165_19380; 3-hydroxyacyl-CoA dehydrogenase / enoyl-CoA hydratase / 3-hydroxybutyryl-CoA epimerase: fadJ; 3-hydroxyacyl-CoA dehydrogenase / enoyl-CoA hydratase / 3-hydroxybutyryl-CoA epimerase / enoyl-CoA isomerase: fadB.
  Links (S)-2-Methylbutanoyl-CoA and CoA. (S)-2-Methylbutanoyl-CoA + Enzyme N6-(dihydrolipoyl)lysine <=> CoA + [Dihydrolipoyllysine-residue (2-methylpropanoyl)transferase] S-(2-methylbutanoyl)dihydrolipoyllysine (R03174, EC 2.3.1.168). Catalysed by 2-oxoisovalerate dehydrogenase E2 component (dihydrolipoyl transacylase): NP165_14050.
  5-Phosphoribosylamine <=> 5'-Phosphoribosylglycinamide. ATP + 5-Phosphoribosylamine + Glycine <=> ADP + Orthophosphate + 5'-Phosphoribosylglycinamide (R04144, EC 6.3.4.13). Catalysed by phosphoribosylamine---glycine ligase: purD (NP165_12280).
  5'-Phosphoribosylglycinamide <=> 5'-Phosphoribosyl-N-formylglycinamide. 10-Formyltetrahydrofolate + 5'-Phosphoribosylglycinamide <=> Tetrahydrofolate + 5'-Phosphoribosyl-N-formylglycinamide (R04325, EC 2.1.2.2). Catalysed by phosphoribosylglycinamide formyltransferase 1: purN (NP165_09410).
  5'-Phosphoribosyl-N-formylglycinamide <=> 2-(Formamido)-N1-(5'-phosphoribosyl)acetamidine. ATP + 5'-Phosphoribosyl-N-formylglycinamide + L-Glutamine + H2O <=> ADP + Orthophosphate + 2-(Formamido)-N1-(5'-phosphoribosyl)acetamidine + L-Glutamate (R04463, EC 6.3.5.3). Catalysed by phosphoribosylformylglycinamidine synthase: purL (NP165_09435).
  2-(Formamido)-N1-(5'-phosphoribosyl)acetamidine <=> Aminoimidazole ribotide. ATP + 2-(Formamido)-N1-(5'-phosphoribosyl)acetamidine <=> ADP + Orthophosphate + Aminoimidazole ribotide (R04208, EC 6.3.3.1). Catalysed by phosphoribosylformylglycinamidine cyclo-ligase: purM (NP165_09405).
  Aminoimidazole ribotide <=> 5-Carboxyamino-1-(5-phospho-D-ribosyl)imidazole. ATP + Aminoimidazole ribotide + HCO3- <=> ADP + Orthophosphate + 5-Carboxyamino-1-(5-phospho-D-ribosyl)imidazole (R07404, EC 6.3.4.18). Catalysed by 5-(carboxyamino)imidazole ribonucleotide synthase: NP165_00225.
  5-Carboxyamino-1-(5-phospho-D-ribosyl)imidazole <=> 1-(5-Phospho-D-ribosyl)-5-amino-4-imidazolecarboxylate (R07405, EC 5.4.99.18). Catalysed by 5-(carboxyamino)imidazole ribonucleotide mutase: purE (NP165_00230).
  1-(5-Phospho-D-ribosyl)-5-amino-4-imidazolecarboxylate <=> 1-(5'-Phosphoribosyl)-5-amino-4-(N-succinocarboxamide)-imidazole. ATP + 1-(5-Phospho-D-ribosyl)-5-amino-4-imidazolecarboxylate + L-Aspartate <=> ADP + Orthophosphate + 1-(5'-Phosphoribosyl)-5-amino-4-(N-succinocarboxamide)-imidazole (R04591, EC 6.3.2.6). Catalysed by phosphoribosylaminoimidazole-succinocarboxamide synthase: NP165_06025.
  1-(5'-Phosphoribosyl)-5-amino-4-(N-succinocarboxamide)-imidazole <=> 1-(5'-Phosphoribosyl)-5-amino-4-imidazolecarboxamide. 1-(5'-Phosphoribosyl)-5-amino-4-(N-succinocarboxamide)-imidazole <=> Fumarate + 1-(5'-Phosphoribosyl)-5-amino-4-imidazolecarboxamide (R04559, EC 4.3.2.2). Catalysed by adenylosuccinate lyase: purB (NP165_07865).
  1-(5'-Phosphoribosyl)-5-amino-4-imidazolecarboxamide <=> 1-(5'-Phosphoribosyl)-5-formamido-4-imidazolecarboxamide. 10-Formyltetrahydrofolate + 1-(5'-Phosphoribosyl)-5-amino-4-imidazolecarboxamide <=> Tetrahydrofolate + 1-(5'-Phosphoribosyl)-5-formamido-4-imidazolecarboxamide (R04560, EC 2.1.2.3). Catalysed by phosphoribosylaminoimidazolecarboxamide formyltransferase / IMP cyclohydrolase: purH.
  5'-Phosphoribosylglycinamide <=> 5'-Phosphoribosyl-N-formylglycinamide. Formate + ATP + 5'-Phosphoribosylglycinamide <=> ADP + Orthophosphate + 5'-Phosphoribosyl-N-formylglycinamide (R06974, EC 6.3.1.21). Catalysed by phosphoribosylglycinamide formyltransferase 2: purT (NP165_07230).
  (2S,3S)-3-Hydroxy-2-methylbutanoyl-CoA <=> 2-Methylacetoacetyl-CoA. (2S,3S)-3-Hydroxy-2-methylbutanoyl-CoA + NAD+ <=> 2-Methylacetoacetyl-CoA + NADH + H+ (R04203, EC 1.1.1.35). Catalysed by 3-hydroxyacyl-CoA dehydrogenase / enoyl-CoA hydratase / 3-hydroxybutyryl-CoA epimerase: fadJ; 3-hydroxyacyl-CoA dehydrogenase / enoyl-CoA hydratase / 3-hydroxybutyryl-CoA epimerase / enoyl-CoA isomerase: fadB.
  (2S,3S)-3-Hydroxy-2-methylbutanoyl-CoA <=> 2-Methylbut-2-enoyl-CoA. (2S,3S)-3-Hydroxy-2-methylbutanoyl-CoA <=> 2-Methylbut-2-enoyl-CoA + H2O (R04204, EC 4.2.1.17). Catalysed by enoyl-CoA hydratase: NP165_19380; 3-hydroxyacyl-CoA dehydrogenase / enoyl-CoA hydratase / 3-hydroxybutyryl-CoA epimerase: fadJ; 3-hydroxyacyl-CoA dehydrogenase / enoyl-CoA hydratase / 3-hydroxybutyryl-CoA epimerase / enoyl-CoA isomerase: fadB.
  2-Octaprenyl-6-methoxy-1,4-benzoquinone <=> 2-Octaprenyl-3-methyl-6-methoxy-1,4-benzoquinone. 2-Octaprenyl-6-methoxy-1,4-benzoquinone + S-Adenosyl-L-methionine <=> 2-Octaprenyl-3-methyl-6-methoxy-1,4-benzoquinone + S-Adenosyl-L-homocysteine (R04990). Catalysed by demethylmenaquinone methyltransferase / 2-methoxy-6-polyprenyl-1,4-benzoquinol methylase: ubiE.
  Ethanol <=> Acetaldehyde. Ethanol + 2 Ferricytochrome c <=> 2 Ferrocytochrome c + Acetaldehyde + 2 H+ (R05198, EC 1.1.2.8). Catalysed by alcohol dehydrogenase (cytochrome c): NP165_07450.
  2-Octaprenyl-3-methyl-5-hydroxy-6-methoxy-1,4-benzoquinone <=> Ubiquinone-8. 2-Octaprenyl-3-methyl-5-hydroxy-6-methoxy-1,4-benzoquinone + S-Adenosyl-L-methionine <=> Ubiquinone-8 + S-Adenosyl-L-homocysteine (R05614, EC 2.1.1.64). Catalysed by 2-polyprenyl-6-hydroxyphenyl methylase / 3-demethylubiquinone-9 3-methyltransferase: ubiG.
  UDP-glucose <=> D-Glucose 1-phosphate. UTP + D-Glucose 1-phosphate <=> Diphosphate + UDP-glucose (R00289, EC 2.7.7.9). Catalysed by UTP--glucose-1-phosphate uridylyltransferase: galU (NP165_01700).
  D-Fructose <=> D-Fructose 6-phosphate. ATP + D-Fructose <=> ADP + D-Fructose 6-phosphate (R00760, EC 2.7.1.4). Catalysed by fructokinase: NP165_10100.
  Sucrose <=> D-Fructose. Sucrose + H2O <=> D-Fructose + D-Glucose (R00801, EC 3.2.1.26). Catalysed by beta-fructofuranosidase: NP165_10090.
  (S)-3-Methyl-2-oxopentanoic acid + Enzyme N6-(lipoyl)lysine <=> [Dihydrolipoyllysine-residue (2-methylpropanoyl)transferase] S-(2-methylbutanoyl)dihydrolipoyllysine + CO2 (R04225, EC 1.2.4.4). Catalysed by 2-oxoisovalerate dehydrogenase E1 component subunit alpha: pdhA (NP165_14040); 2-oxoisovalerate dehydrogenase E1 component subunit beta: NP165_14045; 2-oxoisovalerate dehydrogenase E1 component: pdhA (NP165_14530).
  Enzyme N6-(dihydrolipoyl)lysine + NAD+ <=> Enzyme N6-(lipoyl)lysine + NADH + H+ (R07618, EC 1.8.1.4). Catalysed by dihydrolipoyl dehydrogenase: NP165_01045, lpdA.

Other genes on the map
  glpE (NP165_00665): thiosulfate sulfurtransferase GlpE [K02439; EC 2.8.1.1]
  plsX (NP165_04600): phosphate acyltransferase PlsX [K03621; EC 2.3.1.274]
  NP165_02585: SCP2 domain-containing protein [K24843]

Modules complete in this genome
  Valine/isoleucine biosynthesis, pyruvate => valine / 2-oxobutanoate => isoleucine (M00019)
  Cysteine biosynthesis, serine => cysteine (M00021)
  Shikimate pathway, phosphoenolpyruvate + erythrose-4P => chorismate (M00022)
  Tryptophan biosynthesis, chorismate => tryptophan (M00023)
  Phenylalanine biosynthesis, chorismate => phenylpyruvate => phenylalanine (M00024)
  Riboflavin biosynthesis, plants and bacteria, GTP => riboflavin/FMN/FAD (M00125)
  Histidine biosynthesis, PRPP => histidine (M00026)
  Glyoxylate cycle (M00012)
  Menaquinone biosynthesis, chorismate (+ polyprenyl-PP) => menaquinol (M00116)
  Ubiquinone biosynthesis, prokaryotes, chorismate (+ polyprenyl-PP) => ubiquinol (M00117)
  Threonine biosynthesis, aspartate => homoserine => threonine (M00018)
  Heme biosynthesis, plants and bacteria, glutamate => heme (M00121)
  Leucine biosynthesis, 2-oxoisovalerate => 2-oxoisocaproate (M00432)
  dTDP-L-Rha biosynthesis, Glc-1P => dTDP-L-Rha (M00793)
  Ubiquinone biosynthesis, O2-independent, prokaryotes, chorismate (+ polyprenyl-PP) => ubiquinol (M00989)
